# Metabolic pathways - Solanum pennellii (part 6 of 14)
KEGG pathway spen01100
Organism: Solanum pennellii (Eukaryotes > Plants > Eudicots > Nightshade family)
Projected from a reference pathway through KEGG orthologs, so not all of it need apply to this organism.

## C10-C20 isoprenoid biosynthesis, bacteria (module M00364, complete in this genome)
(3) trans,trans-Farnesyl diphosphate + Isopentenyl diphosphate <=> Geranylgeranyl diphosphate. trans,trans-Farnesyl diphosphate + Isopentenyl diphosphate <=> Diphosphate + Geranylgeranyl diphosphate (R02061, EC 2.5.1.29). Catalysed by geranylgeranyl diphosphate synthase, type II: 107004865, 107010484, 107011431, 107011432, 107015812, 107025592, 107031140.

## Inositol phosphate metabolism, Ins(1,3,4)P3 => phytate (module M00132, complete in this genome)
(1) 1D-myo-Inositol 1,3,4-trisphosphate <=> 1D-myo-Inositol 1,3,4,6-tetrakisphosphate. ATP + 1D-myo-Inositol 1,3,4-trisphosphate <=> ADP + 1D-myo-Inositol 1,3,4,6-tetrakisphosphate (R03429, EC 2.7.1.159). Catalysed by inositol-1,3,4-trisphosphate 5/6-kinase / inositol-tetrakisphosphate 1-kinase: 107005342, 107013010, 107013860, 107015624, 107021629, 107026836, 107027164; inositol-1,3,4-trisphosphate 5/6-kinase: 107026871.
(2) 1D-myo-Inositol 1,3,4,6-tetrakisphosphate <=> 1D-myo-Inositol 1,3,4,5,6-pentakisphosphate. ATP + 1D-myo-Inositol 1,3,4,6-tetrakisphosphate <=> ADP + 1D-myo-Inositol 1,3,4,5,6-pentakisphosphate (R03478, EC 2.7.1.140). Catalysed by inositol-polyphosphate multikinase: 107007208, 107012961.
(3) 1D-myo-Inositol 1,3,4,5,6-pentakisphosphate <=> Phytic acid. Phytic acid + ADP <=> 1D-myo-Inositol 1,3,4,5,6-pentakisphosphate + ATP (R05202, EC 2.7.1.158). Catalysed by inositol-pentakisphosphate 2-kinase: 107017691.

## Flavonoid biosynthesis, naringenin => pelargonidin (module M00138, complete in this genome)
(1) Naringenin <=> Dihydrokaempferol. Naringenin + 2-Oxoglutarate + Oxygen <=> Dihydrokaempferol + Succinate + CO2 (R02444, EC 1.14.11.9). Catalysed by naringenin 3-dioxygenase: F3H (107011910).
(2) Dihydrokaempferol <=> cis-3,4-Leucopelargonidin. cis-3,4-Leucopelargonidin + NADP+ <=> Dihydrokaempferol + NADPH + H+ (R03123, EC 1.1.1.219). Catalysed by bifunctional dihydroflavonol 4-reductase/flavanone 4-reductase: DFR (107010988).
(3) cis-3,4-Leucopelargonidin <=> Pelargonidin. cis-3,4-Leucopelargonidin + 2-Oxoglutarate + Oxygen <=> Pelargonidin + Succinate + CO2 + 2 H2O (R04276, EC 1.14.20.4). Catalysed by anthocyanidin synthase: ANS (107027946).

## Proline biosynthesis, glutamate => proline (module M00015, complete in this genome)
(1) L-Glutamate <=> L-Glutamyl 5-phosphate. ATP + L-Glutamate <=> ADP + L-Glutamyl 5-phosphate (R00239, EC 2.7.2.11). Catalysed by delta-1-pyrroline-5-carboxylate synthetase: 107023644, 107028540.
(2) L-Glutamyl 5-phosphate <=> L-Glutamate 5-semialdehyde. L-Glutamate 5-semialdehyde + Orthophosphate + NADP+ <=> L-Glutamyl 5-phosphate + NADPH + H+ (R03313, EC 1.2.1.41). Catalysed by delta-1-pyrroline-5-carboxylate synthetase: 107023644, 107028540.
(3) L-Glutamate 5-semialdehyde <=> (S)-1-Pyrroline-5-carboxylate. L-Glutamate 5-semialdehyde <=> (S)-1-Pyrroline-5-carboxylate + H2O (R03314). Non-enzymatic.
(4) (S)-1-Pyrroline-5-carboxylate <=> L-Proline. Reaction R01251 (107008796), as in step 3 of module M00972.

## Acylglycerol degradation (module M00098, complete in this genome)
(1) Triacylglycerol <=> 1,2-Diacyl-sn-glycerol. Triacylglycerol + H2O <=> 1,2-Diacyl-sn-glycerol + Fatty acid (R02250, EC 3.1.1.3). Catalysed by TAG lipase / steryl ester hydrolase / phospholipase A2 / LPA acyltransferase: 107002460, 107032516.
(2) 1,2-Diacyl-sn-glycerol <=> 1-Acylglycerol. 1,2-Diacyl-sn-glycerol + H2O <=> 1-Acylglycerol + Fatty acid (R02687, EC 3.1.1.3). Catalysed by TAG lipase / steryl ester hydrolase / phospholipase A2 / LPA acyltransferase: 107002460, 107032516.
(3) 1-Acylglycerol <=> Glycerol. 1-Acylglycerol + H2O <=> Glycerol + Fatty acid (R01351, EC 3.1.1.23). Catalysed by acylglycerol lipase: 107010769, 107011347, 107012216, 107015072.

## Betaine biosynthesis, choline => betaine (module M00555, complete in this genome)
(1) Choline <=> Betaine aldehyde. Choline + Oxygen + 2 Reduced ferredoxin + 2 H+ <=> Betaine aldehyde + 2 H2O + 2 Oxidized ferredoxin (R07409, EC 1.14.15.7). Catalysed by choline monooxygenase: 107024144, 107025561.
(2) Betaine aldehyde <=> Betaine. Betaine aldehyde + NAD+ + H2O <=> Betaine + NADH + 2 H+ (R02565, EC 1.2.1.8). Catalysed by betaine-aldehyde dehydrogenase: 107014316, 107021296; aldehyde dehydrogenase family 7 member A1: 107014931. Alternatively: Betaine aldehyde + NADP+ + H2O <=> Betaine + NADPH + 2 H+ (R02566, EC 1.2.1.8). Catalysed by betaine-aldehyde dehydrogenase: 107014316, 107021296; aldehyde dehydrogenase family 7 member A1: 107014931.

## Assimilatory nitrate reduction, nitrate => ammonia (module M00531, complete in this genome)
(1) Nitrate <=> Nitrite. Nitrite + NAD+ + H2O <=> Nitrate + NADH + H+ (R00794, EC 1.7.1.1, 1.7.1.2). Catalysed by nitrate reductase (NAD(P)H): 107004448. Alternatively: Nitrite + NADP+ + H2O <=> Nitrate + NADPH + H+ (R00796, EC 1.7.1.2, 1.7.1.3). Catalysed by nitrate reductase (NAD(P)H): 107004448.
(2) Nitrite <=> Ammonia. Ammonia + 2 H2O + 6 Oxidized ferredoxin <=> Nitrite + 6 Reduced ferredoxin + 6 H+ (R00790, EC 1.7.7.1). Catalysed by ferredoxin-nitrite reductase: 107003008, 107032698.

## Pectin degradation (module M00081, complete in this genome)
(1) Pectin <=> Pectate. Pectin + n H2O <=> n Methanol + Pectate (R02362, EC 3.1.1.11). Catalysed by pectinesterase: 107001937, 107002120, 107002144, 107002150, 107003935, 107004048, 107004949, 107005777, 107005861, 107007481, 107008998, 107009959, 107010130, 107011459, 107011486, 107011677, 107012308, 107012505, 107013017, 107013560, 107013657, 107014365, 107014455, 107015054, 107015110, 107015856, 107017361, 107019951, 107020028, 107020530, 107021180, 107021581, 107021670, 107022154, 107023433, 107024056, 107024058, 107024059, 107025694, 107025990, 107026320, 107030253, 107030828, 107031463, 107031464, 107031589, 107032024.
(2) Pectate <=> Digalacturonate. Pectate + H2O <=> Digalacturonate + Pectate (R02360, EC 3.2.1.15). Catalysed by polygalacturonase: 107005897, 107006791, 107006806, 107006838, 107006848, 107006851, 107006874, 107006897, 107006899, 107006933, 107010753, 107010772, 107013827, 107016382, 107024781, 107026698, 107027437, 107028156, 107031038, 107032286, 114076376.
(3) Digalacturonate <=> D-Galacturonate. Digalacturonate + H2O <=> 2 D-Galacturonate (R07413, EC 3.2.1.67). Catalysed by galacturan 1,4-alpha-galacturonidase: 107001312, 107001957, 107005867, 107016662, 107019993, 107022765, 107025165, 107025284, 107025541, 107029783, 114076006.

## Phosphatidylethanolamine (PE) biosynthesis, ethanolamine => PE (module M00092, complete in this genome)
(1) Ethanolamine <=> Ethanolamine phosphate. ATP + Ethanolamine <=> ADP + Ethanolamine phosphate (R01468, EC 2.7.1.82). Catalysed by ethanolamine kinase: 107028908; choline/ethanolamine kinase: 107008624, 107018290.
(2) Ethanolamine phosphate <=> CDP-ethanolamine. CTP + Ethanolamine phosphate <=> Diphosphate + CDP-ethanolamine (R02038, EC 2.7.7.14). Catalysed by ethanolamine-phosphate cytidylyltransferase: 107002564, 107019706, 107026442.
(3) CDP-ethanolamine <=> Phosphatidylethanolamine. CDP-ethanolamine + 1,2-Diacyl-sn-glycerol <=> CMP + Phosphatidylethanolamine (R02057, EC 2.7.8.1). Catalysed by ethanolaminephosphotransferase: 107019799.

## Arginine biosynthesis, ornithine => arginine (module M00844, complete in this genome)
(1) Carbamoyl phosphate + L-Ornithine <=> L-Citrulline. Carbamoyl phosphate + L-Ornithine <=> Orthophosphate + L-Citrulline (R01398, EC 2.1.3.3). Catalysed by ornithine carbamoyltransferase: 107007504, 107015574.
(2) L-Citrulline + L-Aspartate <=> N-(L-Arginino)succinate. ATP + L-Citrulline + L-Aspartate <=> AMP + Diphosphate + N-(L-Arginino)succinate (R01954, EC 6.3.4.5). Catalysed by argininosuccinate synthase: 107020762.
(3) N-(L-Arginino)succinate <=> L-Arginine + Fumarate. N-(L-Arginino)succinate <=> Fumarate + L-Arginine (R01086, EC 4.3.2.1). Catalysed by argininosuccinate lyase: 107017634.

## UDP-Xyl/L-Ara biosynthesis, UDP-Glc => UDP-Xyl => UDP-L-Ala (module M00997, complete in this genome)
(1) UDP-glucose <=> UDP-glucuronate. UDP-glucose + H2O + 2 NAD+ <=> UDP-glucuronate + 2 NADH + 2 H+ (R00286, EC 1.1.1.22). Catalysed by UDPglucose 6-dehydrogenase: 107009687, 107011368, 107014631, 107022673.
(2) UDP-glucuronate <=> UDP-D-xylose. UDP-glucuronate <=> UDP-D-xylose + CO2 (R01384, EC 4.1.1.35). Catalysed by UDP-glucuronate decarboxylase: 107003314, 107006593, 107015876, 107018384, 107018610, 107029891, 107031722, 107032057; UDP-apiose/xylose synthase: 107004835, 107007749, 107023645.
(3) UDP-D-xylose <=> UDP-L-arabinose. UDP-L-arabinose <=> UDP-D-xylose (R01473, EC 5.1.3.5). Catalysed by UDP-arabinose 4-epimerase: 107006872, 107009216, 107011217, 107024221.

## Sulfoquinovosyldiacylglycerol (SQDG) biosynthesis, glucose-1P => SQDG (module M01048, complete in this genome)
(1) D-Glucose 1-phosphate <=> UDP-glucose. Reaction R00289 (107004775, 107007860, 107018863, 107018439, 107023171), as in step 1 of module M00854.
(2) UDP-glucose <=> UDP-6-sulfoquinovose. UDP-glucose + Sulfite <=> UDP-6-sulfoquinovose + H2O (R05775, EC 3.13.1.1). Catalysed by UDP-sulfoquinovose synthase: 107028543.
(3) UDP-6-sulfoquinovose + 1,2-Diacyl-sn-glycerol <=> Sulfoquinovosyldiacylglycerol. UDP-6-sulfoquinovose + 1,2-Diacyl-sn-glycerol <=> Sulfoquinovosyldiacylglycerol + UDP (R06867). Catalysed by sulfoquinovosyltransferase: 107002606, 107031579.

## UDP-L-Rha biosynthesis, UDP-Glc => UDP-L-Rha (module M01021, complete in this genome)
(1) UDP-glucose <=> UDP-4-dehydro-6-deoxy-D-glucose. UDP-glucose <=> UDP-4-dehydro-6-deoxy-D-glucose + H2O (R00293, EC 4.2.1.76). Catalysed by UDP-glucose 4,6-dehydratase: 107002329, 107025665, 107028088.
(2) UDP-4-dehydro-6-deoxy-D-glucose <=> UDP-4-keto-rhamnose (R08704, EC 1.1.1.-, 5.1.3.-). Catalysed by 3,5-epimerase/4-reductase: 107028846.
(3) UDP-4-keto-rhamnose <=> UDP-L-rhamnose. UDP-4-keto-rhamnose + NADPH + H+ <=> UDP-L-rhamnose + NADP+ (R08705, EC 1.1.1.-). Catalysed by 3,5-epimerase/4-reductase: 107028846.

## UDP-GlcA biosynthesis, myo-inositol => GlcA => UDP-GlcA (module M00994, complete in this genome)
(1) myo-Inositol <=> D-Glucuronate. myo-Inositol + Oxygen <=> D-Glucuronate + H2O (R01184, EC 1.13.99.1). Catalysed by inositol oxygenase: 107004201, 107004244, 107004247, 107005771, 107005847, 107022581, 107031864.
(2) D-Glucuronate <=> D-Glucuronate 1-phosphate. ATP + D-Glucuronate <=> ADP + D-Glucuronate 1-phosphate (R01476, EC 2.7.1.43). Catalysed by glucuronokinase: 107008640.
(3) D-Glucuronate 1-phosphate <=> UDP-glucuronate. UTP + D-Glucuronate 1-phosphate <=> Diphosphate + UDP-glucuronate (R01381, EC 2.7.7.64). Catalysed by UDP-sugar pyrophosphorylase: 107018439.

## Assimilatory sulfate reduction, plants, sulfate => H2S (module M00987, complete in this genome)
(1) Sulfate <=> Adenylyl sulfate. ATP + Sulfate <=> Diphosphate + Adenylyl sulfate (R00529, EC 2.7.7.4). Catalysed by 3'-phosphoadenosine 5'-phosphosulfate synthase: 107014437, 107014438, 107031359.
(2) Adenylyl sulfate <=> Sulfite. AMP + Sulfite + Glutathione disulfide <=> Adenylyl sulfate + 2 Glutathione (R05717, EC 1.8.4.9). Catalysed by adenylyl-sulfate reductase (glutathione): 107011261, 107011717, 107012556.
(3) Sulfite <=> Hydrogen sulfide. Hydrogen sulfide + 6 Oxidized ferredoxin + 3 H2O <=> Sulfite + 6 Reduced ferredoxin + 6 H+ (R00859, EC 1.8.7.1). Catalysed by sulfite reductase (ferredoxin): 107004509.

## Cysteine biosynthesis, serine => cysteine (module M00021, complete in this genome)
(1) L-Serine <=> O-Acetyl-L-serine. L-Serine + Acetyl-CoA <=> O-Acetyl-L-serine + CoA (R00586, EC 2.3.1.30). Catalysed by serine O-acetyltransferase: 107007306, 107011874, 107026506, 107032141.
(2) O-Acetyl-L-serine + Hydrogen sulfide <=> L-Cysteine. O-Acetyl-L-serine + Hydrogen sulfide <=> L-Cysteine + Acetate (R00897, EC 2.5.1.47). Catalysed by cysteine synthase: 107008428, 107024362, 107027739, 107028344, 107028355, 107028536, 107031307; L-3-cyanoalanine synthase/ cysteine synthase: 107008051, 107032363.

## Polyamine biosynthesis, arginine => ornithine => putrescine (module M00134, complete in this genome)
(1) L-Arginine <=> L-Ornithine. L-Arginine + H2O <=> L-Ornithine + Urea (R00551, EC 3.5.3.1). Catalysed by arginase: 107023257, 107024054.
(2) L-Ornithine <=> Putrescine. L-Ornithine <=> Putrescine + CO2 (R00670, EC 4.1.1.17). Catalysed by ornithine decarboxylase: 107013171, 107013578, 107013852, 107013854, 107013893, 107014103, 107018207.

## Glutathione biosynthesis, glutamate => glutathione (module M00118, complete in this genome)
(1) L-Glutamate <=> gamma-L-Glutamyl-L-cysteine. ATP + L-Glutamate + L-Cysteine <=> ADP + Orthophosphate + gamma-L-Glutamyl-L-cysteine (R00894, EC 6.3.2.2). Catalysed by glutamate---cysteine ligase: 107028588.
(2) gamma-L-Glutamyl-L-cysteine <=> Glutathione. ATP + gamma-L-Glutamyl-L-cysteine + Glycine <=> ADP + Orthophosphate + Glutathione (R00497, EC 6.3.2.3). Catalysed by glutathione synthase: 107008034.

## Sphingosine degradation (module M00100, complete in this genome)
(1) Sphingosine <=> Sphingosine 1-phosphate. Sphingosine + ATP <=> Sphingosine 1-phosphate + ADP (R01926, EC 2.7.1.91). Catalysed by sphingosine kinase: 107008754, 107012868.
(2) Sphingosine 1-phosphate <=> Ethanolamine phosphate. Sphingosine 1-phosphate <=> Ethanolamine phosphate + Hexadecenal (R06516, EC 4.1.2.27). Catalysed by sphinganine-1-phosphate aldolase: 107018522.

## Plastoquinone biosynthesis, homogentisate + solanesyl-PP => plastoquinol (module M00933, complete in this genome)
(1) Homogentisate + all-trans-Nonaprenyl diphosphate <=> 2-Methyl-6-solanyl-1,4-benzoquinol. Homogentisate + all-trans-Nonaprenyl diphosphate <=> 2-Methyl-6-solanyl-1,4-benzoquinol + Diphosphate + CO2 (R08782, EC 2.5.1.117). Catalysed by homogentisate solanesyltransferase: 107014921.
(2) 2-Methyl-6-solanyl-1,4-benzoquinol <=> Plastoquinol-9. S-Adenosyl-L-methionine + 2-Methyl-6-solanyl-1,4-benzoquinol <=> S-Adenosyl-L-homocysteine + Plastoquinol-9 (R10709, EC 2.1.1.295). Catalysed by MPBQ/MSBQ methyltransferase: 107014330, 107031218.

## UDP-L-Ara biosynthesis, L-Ala => UDP-L-Ala (module M00998, complete in this genome)
(1) L-Arabinose <=> beta-L-Arabinose 1-phosphate. ATP + L-Arabinose <=> ADP + beta-L-Arabinose 1-phosphate (R01754, EC 2.7.1.46). Catalysed by L-arabinokinase: 107028563.
(2) beta-L-Arabinose 1-phosphate <=> UDP-L-arabinose. UTP + beta-L-Arabinose 1-phosphate <=> Diphosphate + UDP-L-arabinose (R03077, EC 2.7.7.64). Catalysed by UDP-sugar pyrophosphorylase: 107018439.

## GDP-L-Fuc biosynthesis, GDP-Man => GDP-L-Fuc (module M01016, complete in this genome)
(1) GDP-mannose <=> GDP-4-dehydro-6-deoxy-D-mannose. GDP-mannose <=> GDP-4-dehydro-6-deoxy-D-mannose + H2O (R00888, EC 4.2.1.47). Catalysed by GDPmannose 4,6-dehydratase: 107010610, 107014690.
(2) GDP-4-dehydro-6-deoxy-D-mannose <=> GDP-L-fucose. GDP-L-fucose + NADP+ <=> GDP-4-dehydro-6-deoxy-D-mannose + NADPH + H+ (R05692, EC 1.1.1.271). Catalysed by GDP-L-fucose synthase: 107024001.

## GDP-L-Fuc biosynthesis, L-Fuc => GDP-L-Fuc (module M01001, complete in this genome)
(1) L-Fucose <=> L-Fucose 1-phosphate. ATP + L-Fucose <=> ADP + L-Fucose 1-phosphate (R03161, EC 2.7.1.52). Catalysed by fucokinase / fucose-1-phosphate guanylyltransferase: 107007997.
(2) L-Fucose 1-phosphate <=> GDP-L-fucose. GTP + L-Fucose 1-phosphate <=> Diphosphate + GDP-L-fucose (R01951, EC 2.7.7.30). Catalysed by fucokinase / fucose-1-phosphate guanylyltransferase: 107007997.

## Tetrahydrofolate biosynthesis, GTP => THF (module M00126, partly present)
(1) GTP <=> Formamidopyrimidine nucleoside triphosphate. GTP + H2O <=> Formamidopyrimidine nucleoside triphosphate (R00428, EC 3.5.4.16). Catalysed by GTP cyclohydrolase IA: 107023528.
(2) Formamidopyrimidine nucleoside triphosphate <=> 2,5-Diaminopyrimidine nucleoside triphosphate. Formamidopyrimidine nucleoside triphosphate + H2O <=> 2,5-Diaminopyrimidine nucleoside triphosphate + Formate (R05046, EC 3.5.4.16). Catalysed by GTP cyclohydrolase IA: 107023528.
(3) 2,5-Diaminopyrimidine nucleoside triphosphate <=> 2,5-Diamino-6-(5'-triphosphoryl-3',4'-trihydroxy-2'-oxopentyl)-amino-4-oxopyrimidine (R05048, EC 3.5.4.16). Catalysed by GTP cyclohydrolase IA: 107023528.
(4) 2,5-Diamino-6-(5'-triphosphoryl-3',4'-trihydroxy-2'-oxopentyl)-amino-4-oxopyrimidine <=> 7,8-Dihydroneopterin 3'-triphosphate. 7,8-Dihydroneopterin 3'-triphosphate + H2O <=> 2,5-Diamino-6-(5'-triphosphoryl-3',4'-trihydroxy-2'-oxopentyl)-amino-4-oxopyrimidine (R04639, EC 3.5.4.16). Catalysed by GTP cyclohydrolase IA: 107023528.
(5) 7,8-Dihydroneopterin 3'-triphosphate <=> Dihydroneopterin phosphate. Reaction R04638. No gene is listed for this step.
(6) Dihydroneopterin phosphate <=> 7,8-Dihydroneopterin. Reaction R04621. No gene is listed for this step.
(7) 7,8-Dihydroneopterin <=> 6-(Hydroxymethyl)-7,8-dihydropterin. 7,8-Dihydroneopterin <=> Glycolaldehyde + 6-(Hydroxymethyl)-7,8-dihydropterin (R03504, EC 4.1.2.25). Catalysed by 7,8-dihydroneopterin aldolase/epimerase/oxygenase: 107032322.
(8) 6-(Hydroxymethyl)-7,8-dihydropterin <=> 6-Hydroxymethyl-7,8-dihydropterin diphosphate. ATP + 6-(Hydroxymethyl)-7,8-dihydropterin <=> AMP + 6-Hydroxymethyl-7,8-dihydropterin diphosphate (R03503, EC 2.7.6.3). Catalysed by 2-amino-4-hydroxy-6-hydroxymethyldihydropteridine diphosphokinase / dihydropteroate synthase: 107018594.
(9) From the product of step 7: 6-(Hydroxymethyl)-7,8-dihydropterin <=> Dihydropteroate. 6-(Hydroxymethyl)-7,8-dihydropterin + 4-Aminobenzoate <=> Dihydropteroate + H2O (R03066, EC 2.5.1.15). Catalysed by 2-amino-4-hydroxy-6-hydroxymethyldihydropteridine diphosphokinase / dihydropteroate synthase: 107018594.
(10) From the product of step 8: 6-Hydroxymethyl-7,8-dihydropterin diphosphate <=> Dihydropteroate. 6-Hydroxymethyl-7,8-dihydropterin diphosphate + 4-Aminobenzoate <=> Diphosphate + Dihydropteroate (R03067, EC 2.5.1.15). Catalysed by 2-amino-4-hydroxy-6-hydroxymethyldihydropteridine diphosphokinase / dihydropteroate synthase: 107018594.
(11) Dihydropteroate <=> Dihydrofolate. ATP + Dihydropteroate + L-Glutamate <=> ADP + Orthophosphate + Dihydrofolate (R02237, EC 6.3.2.12, 6.3.2.17). Catalysed by folylpolyglutamate synthase: 107018081, 107020523; dihydrofolate synthase: 107023886.
(12) Dihydrofolate <=> Tetrahydrofolate. Tetrahydrofolate + NAD+ <=> Dihydrofolate + NADH + H+ (R00936, EC 1.5.1.3). Catalysed by dihydrofolate reductase / thymidylate synthase: 107008381. Alternatively: Tetrahydrofolate + NADP+ <=> Dihydrofolate + NADPH + H+ (R00939, EC 1.5.1.3). Catalysed by dihydrofolate reductase / thymidylate synthase: 107008381.

## Cholesterol biosynthesis, FPP => cholesterol (module M00101, partly present)
(1) trans,trans-Farnesyl diphosphate <=> Presqualene diphosphate. 2 trans,trans-Farnesyl diphosphate <=> Diphosphate + Presqualene diphosphate (R00702, EC 2.5.1.21). Catalysed by farnesyl-diphosphate farnesyltransferase: 107001734, 107001821, 107008117.
(2) Presqualene diphosphate <=> Squalene. Presqualene diphosphate + NADPH + H+ <=> Diphosphate + Squalene + NADP+ (R02872, EC 2.5.1.21). Catalysed by farnesyl-diphosphate farnesyltransferase: 107001734, 107001821, 107008117.
(3) Squalene <=> (S)-2,3-Epoxysqualene. Squalene + Oxygen + [Reduced NADPH---hemoprotein reductase] <=> (S)-2,3-Epoxysqualene + [Oxidized NADPH---hemoprotein reductase] + H2O (R02874, EC 1.14.14.17). Catalysed by squalene monooxygenase: 107011971, 107011974, 107017670.
(4) (S)-2,3-Epoxysqualene <=> Lanosterol. Reaction R03199. No gene is listed for this step.
(5) Lanosterol <=> 4,4-Dimethyl-5alpha-cholesta-8,14,24-trien-3beta-ol. Lanosterol + 3 [Reduced NADPH---hemoprotein reductase] + 3 Oxygen <=> 4,4-Dimethyl-5alpha-cholesta-8,14,24-trien-3beta-ol + Formate + 3 [Oxidized NADPH---hemoprotein reductase] + 4 H2O (R05640, EC 1.14.14.154). Catalysed by sterol 14alpha-demethylase: 107003288.
(6) 4,4-Dimethyl-5alpha-cholesta-8,14,24-trien-3beta-ol <=> 14-Demethyllanosterol. 14-Demethyllanosterol + NADP+ <=> 4,4-Dimethyl-5alpha-cholesta-8,14,24-trien-3beta-ol + NADPH + H+ (R05639, EC 1.3.1.70). Catalysed by Delta14-sterol reductase: 107031601.
(7) 14-Demethyllanosterol <=> 4alpha-Methylzymosterol-4-carboxylate. Reaction R07509. No gene is listed for this step.
(8) 4alpha-Methylzymosterol-4-carboxylate <=> 3-Keto-4-methylzymosterol. Reaction R07494. No gene is listed for this step.
(9) 3-Keto-4-methylzymosterol <=> 4alpha-Methylzymosterol. Reaction R07495. No gene is listed for this step.
(10) 4alpha-Methylzymosterol <=> 4alpha-Carboxy-5alpha-cholesta-8,24-dien-3beta-ol. Reaction R12403. No gene is listed for this step.
(11) 4alpha-Carboxy-5alpha-cholesta-8,24-dien-3beta-ol <=> Zymosterone. Reaction R12404. No gene is listed for this step.
(12) Zymosterone <=> Zymosterol. Reaction R12405. No gene is listed for this step.
(13) Zymosterol <=> 5alpha-Cholest-8-en-3beta-ol. Zymosterol + NADPH + H+ <=> 5alpha-Cholest-8-en-3beta-ol + NADP+ (R07498, EC 1.3.1.72). Catalysed by Delta24-sterol reductase: 107011008, 107011042.
(14) 5alpha-Cholest-8-en-3beta-ol <=> Lathosterol. Lathosterol <=> 5alpha-Cholest-8-en-3beta-ol (R03353, EC 5.3.3.5). Catalysed by cholestenol Delta-isomerase: 107023447.
(15) Lathosterol <=> 7-Dehydrocholesterol. Lathosterol + 2 Ferrocytochrome b5 + Oxygen + 2 H+ <=> 7-Dehydrocholesterol + 2 Ferricytochrome b5 + 2 H2O (R07215, EC 1.14.19.20). Catalysed by Delta7-sterol 5-desaturase: 107008645, 107010781, 107011506.
(16) 7-Dehydrocholesterol <=> Cholesterol. Cholesterol + NAD+ <=> 7-Dehydrocholesterol + NADH + H+ (R01451, EC 1.3.1.21). Catalysed by 7-dehydrocholesterol reductase: 107008408, 107023649. Alternatively: Cholesterol + NADP+ <=> 7-Dehydrocholesterol + NADPH + H+ (R01456, EC 1.3.1.21). Catalysed by 7-dehydrocholesterol reductase: 107008408, 107023649.

## GPI-anchor biosynthesis, core oligosaccharide (module M00065, partly present)
(1) 1-Phosphatidyl-D-myo-inositol <=> (GlcNAc)1 (Ino-P)1. UDP-N-acetyl-D-glucosamine + 1-Phosphatidyl-D-myo-inositol <=> UDP + G00143 (R05916, EC 2.4.1.198). Catalysed by phosphatidylinositol N-acetylglucosaminyltransferase subunit A: 107026927; phosphatidylinositol N-acetylglucosaminyltransferase subunit H: 107009240; phosphatidylinositol N-acetylglucosaminyltransferase subunit C: 107009310; phosphatidylinositol N-acetylglucosaminyltransferase subunit Q: 107015711; phosphatidylinositol N-acetylglucosaminyltransferase subunit P: 107002202; dolichol phosphate-mannose biosynthesis regulatory protein: 107013308, 107023356, 107029085.
(2) (GlcNAc)1 (Ino-P)1 <=> (GlcN)1 (Ino-P)1. G00143 + H2O <=> G00144 + Acetate (R05917, EC 3.5.1.89). Catalysed by N-acetylglucosaminylphosphatidylinositol deacetylase: 107003224, 107027216, 114078449.
(3) (GlcN)1 (Ino-P)1 <=> (GlcN)1 (Ino(acyl)-P)1. G00144 + Palmitoyl-CoA <=> G00145 + CoA (R05918, EC 2.3.-.-). Catalysed by glucosaminylphosphatidylinositol acyltransferase: 107028719.
(4) (GlcN)1 (Ino(acyl)-P)1 <=> (GlcN)1 (Ino(acyl)-P)1 (Man)1. Dolichyl phosphate D-mannose + G00145 <=> Dolichyl phosphate + G00146 (R05919, EC 2.4.1.-). Catalysed by GPI mannosyltransferase 1 subunit M: 107009188; GPI mannosyltransferase 1 subunit X: 107028800.
(5) (GlcN)1 (Ino(acyl)-P)1 (Man)1 <=> (GlcN)1 (Ino(acyl)-P)1 (Man)2. G00146 + Dolichyl phosphate D-mannose <=> G13128 + Dolichyl phosphate (R12350, EC 2.4.1.-). Catalysed by GPI mannosyltransferase 2: 107008376.
(6) (GlcN)1 (Ino(acyl)-P)1 (Man)2 <=> (GlcN)1 (Ino(acyl)-P)1 (Man)2 (EtN)1 (P)1. G13128 + Phosphatidylethanolamine <=> G00148 + 1,2-Diacyl-sn-glycerol (R12351, EC 2.7.-.-). Catalysed by GPI ethanolamine phosphate transferase 1: 107011860.
(7) (GlcN)1 (Ino(acyl)-P)1 (Man)2 (EtN)1 (P)1 <=> (GlcN)1 (Ino(acyl)-P)1 (Man)3 (EtN)1 (P)1. Dolichyl phosphate D-mannose + G00148 <=> Dolichyl phosphate + G00149 (R05922, EC 2.4.1.-). Catalysed by GPI mannosyltransferase 3: 107024085.
(8) (GlcN)1 (Ino(acyl)-P)1 (Man)3 (EtN)1 (P)1 <=> (GlcN)1 (Ino(acyl)-P)1 (Man)3 (EtN)2 (P)2. Phosphatidylethanolamine + G00149 <=> 1,2-Diacyl-sn-glycerol + G13044 (R08107, EC 2.7.-.-). Catalysed by GPI ethanolamine phosphate transferase 2/3 subunit F: 107005209, 107012671; GPI ethanolamine phosphate transferase 3 subunit O: 107026521.
(9) (GlcN)1 (Ino(acyl)-P)1 (Man)3 (EtN)2 (P)2 <=> (GlcN)1 (Ino(acyl)-P)1 (Man)3 (EtN)3 (P)3. Phosphatidylethanolamine + G13044 <=> 1,2-Diacyl-sn-glycerol + G13152 (R12702, EC 2.7.-.-). Catalysed by GPI ethanolamine phosphate transferase 2/3 subunit F: 107005209, 107012671; ethanolamine phosphate transferase 2 subunit G: 107002854.

## Pimeloyl-ACP biosynthesis, BioC-BioH pathway, malonyl-ACP => pimeloyl-ACP (module M00572, partly present)
(1) Malonyl-[acyl-carrier protein] <=> Malonyl-[acp] methyl ester. Reaction R09543. No gene is listed for this step.
(2) Malonyl-[acp] methyl ester <=> 3-Ketoglutaryl-[acp] methyl ester. Malonyl-[acp] methyl ester + Malonyl-[acyl-carrier protein] <=> 3-Ketoglutaryl-[acp] methyl ester + CO2 + Acyl-carrier protein (R10115, EC 2.3.1.179). Catalysed by 3-oxoacyl-[acyl-carrier-protein] synthase II: 107011406, 107014971, 107025916, 107026565, 107026955, 107028617, 114075205.
(3) 3-Ketoglutaryl-[acp] methyl ester <=> 3-Hydroxyglutaryl-[acp] methyl ester. 3-Ketoglutaryl-[acp] methyl ester + NADPH + H+ <=> 3-Hydroxyglutaryl-[acp] methyl ester + NADP+ (R10116, EC 1.1.1.100). Catalysed by 3-oxoacyl-[acyl-carrier protein] reductase: 107019027, 107021005, 107021538, 107023596, 107027060.
(4) 3-Hydroxyglutaryl-[acp] methyl ester <=> Enoylglutaryl-[acp] methyl ester. 3-Hydroxyglutaryl-[acp] methyl ester <=> Enoylglutaryl-[acp] methyl ester + H2O (R10117, EC 4.2.1.59). Catalysed by 3-hydroxyacyl-[acyl-carrier-protein] dehydratase: 107026610.
(5) Enoylglutaryl-[acp] methyl ester <=> Glutaryl-[acp] methyl ester. Enoylglutaryl-[acp] methyl ester + NADPH + H+ <=> Glutaryl-[acp] methyl ester + NADP+ (R10118, EC 1.3.1.10). Catalysed by enoyl-[acyl-carrier protein] reductase I: 107002777, 107008304.
(6) Glutaryl-[acp] methyl ester <=> 3-Ketopimeloyl-[acp] methyl ester. Glutaryl-[acp] methyl ester + Malonyl-[acyl-carrier protein] <=> 3-Ketopimeloyl-[acp] methyl ester + CO2 + Acyl-carrier protein (R10119, EC 2.3.1.179). Catalysed by 3-oxoacyl-[acyl-carrier-protein] synthase II: 107011406, 107014971, 107025916, 107026565, 107026955, 107028617, 114075205.
(7) 3-Ketopimeloyl-[acp] methyl ester <=> 3-Hydroxypimeloyl-[acp] methyl ester. 3-Ketopimeloyl-[acp] methyl ester + NADPH + H+ <=> 3-Hydroxypimeloyl-[acp] methyl ester + NADP+ (R10120, EC 1.1.1.100). Catalysed by 3-oxoacyl-[acyl-carrier protein] reductase: 107019027, 107021005, 107021538, 107023596, 107027060.
(8) 3-Hydroxypimeloyl-[acp] methyl ester <=> Enoylpimeloyl-[acp] methyl ester. 3-Hydroxypimeloyl-[acp] methyl ester <=> Enoylpimeloyl-[acp] methyl ester + H2O (R10121, EC 4.2.1.59). Catalysed by 3-hydroxyacyl-[acyl-carrier-protein] dehydratase: 107026610.
(9) Enoylpimeloyl-[acp] methyl ester <=> Pimeloyl-[acyl-carrier protein] methyl ester. Enoylpimeloyl-[acp] methyl ester + NADPH + H+ <=> Pimeloyl-[acyl-carrier protein] methyl ester + NADP+ (R10122, EC 1.3.1.10). Catalysed by enoyl-[acyl-carrier protein] reductase I: 107002777, 107008304.
(10) Pimeloyl-[acyl-carrier protein] methyl ester <=> Pimeloyl-[acyl-carrier protein]. Reaction R09725. No gene is listed for this step.

## Heme biosynthesis, bacteria, glutamyl-tRNA => coproporphyrin III => heme (module M00926, partly present)
(1) L-Glutamyl-tRNA(Glu) <=> (S)-4-Amino-5-oxopentanoate. Reaction R04109 (107001451, 107017635), as in step 2 of module M00121.
(2) (S)-4-Amino-5-oxopentanoate <=> 5-Aminolevulinate. Reaction R02272 (107017479), as in step 3 of module M00121.
(3) 5-Aminolevulinate <=> Porphobilinogen. Reaction R00036 (107028520), as in step 4 of module M00121.
(4) Porphobilinogen <=> Hydroxymethylbilane. Reaction R00084 (107025992), as in step 5 of module M00121.
(5) Hydroxymethylbilane <=> Uroporphyrinogen III. Reaction R03165 (107018040), as in step 6 of module M00121.
(6) Uroporphyrinogen III <=> Coproporphyrinogen III. Reaction R03197 (107002446, 107023191), as in step 7 of module M00121.
(7) Coproporphyrinogen III <=> Coproporphyrin III. Coproporphyrinogen III + 3 Oxygen <=> Coproporphyrin III + 3 Hydrogen peroxide (R04178, EC 1.3.3.15). Catalysed by protoporphyrinogen/coproporphyrinogen III oxidase: 107004342, 107015145.
(8) Coproporphyrin III <=> Fe-coproporphyrin III. Fe-coproporphyrin III + 2 H+ <=> Coproporphyrin III + Fe2+ (R11329, EC 4.99.1.9). Catalysed by protoporphyrin/coproporphyrin ferrochelatase: 107020268, 107028737, 107028978.
(9) Fe-coproporphyrin III <=> Heme. Reaction R11522. No gene is listed for this step.

## KDO2-lipid A biosynthesis, Raetz pathway, LpxL-LpxM type (module M00060, partly present)
(1) UDP-N-acetyl-alpha-D-glucosamine <=> UDP-3-O-(3-hydroxytetradecanoyl)-N-acetylglucosamine. (3R)-3-Hydroxytetradecanoyl-[acyl-carrier protein] + UDP-N-acetyl-alpha-D-glucosamine <=> Acyl-carrier protein + UDP-3-O-(3-hydroxytetradecanoyl)-N-acetylglucosamine (R04567, EC 2.3.1.129). Catalysed by UDP-N-acetylglucosamine acyltransferase: 107005208.
(2) UDP-3-O-(3-hydroxytetradecanoyl)-N-acetylglucosamine <=> UDP-3-O-(3-hydroxytetradecanoyl)-D-glucosamine. UDP-3-O-(3-hydroxytetradecanoyl)-N-acetylglucosamine + H2O <=> UDP-3-O-(3-hydroxytetradecanoyl)-D-glucosamine + Acetate (R04587, EC 3.5.1.108). Catalysed by UDP-3-O-[3-hydroxymyristoyl] N-acetylglucosamine deacetylase: 107024289.
(3) UDP-3-O-(3-hydroxytetradecanoyl)-D-glucosamine <=> UDP-2,3-bis(3-hydroxytetradecanoyl)glucosamine. UDP-3-O-(3-hydroxytetradecanoyl)-D-glucosamine + (3R)-3-Hydroxytetradecanoyl-[acyl-carrier protein] <=> UDP-2,3-bis(3-hydroxytetradecanoyl)glucosamine + Acyl-carrier protein (R04550, EC 2.3.1.191). Catalysed by UDP-3-O-[3-hydroxymyristoyl] glucosamine N-acyltransferase: 107012781.
(4) UDP-2,3-bis(3-hydroxytetradecanoyl)glucosamine <=> Lipid X. Reaction R04549. No gene is listed for this step.
(5) UDP-2,3-bis(3-hydroxytetradecanoyl)glucosamine + Lipid X <=> Lipid A disaccharide. UDP-2,3-bis(3-hydroxytetradecanoyl)glucosamine + Lipid X <=> UDP + Lipid A disaccharide (R04606, EC 2.4.1.182). Catalysed by lipid-A-disaccharide synthase: 107024305.
